Organism: Rattus norvegicus
Category: Metabolic

Summary:
A triglyceride (TG, triacylglycerol, TAG, or triacylglyceride) is an ester derived from glycerol and three fatty acids. Triglycerides are the main constituents of body fat in humans and other animals, as well as vegetable fat. They are also present in the blood to enable the bidirectional transference of adipose fat and blood glucose from the liver, and are a major component of human skin oils (Wikipedia). De novo biosynthesis of triglycerides is also known as the phosphatidic acid pathway, and it is mainly associated with the liver and adipose tissue. All membrane-localized enzymes are coloured dark green in the image. First, dihydroxyacetone phosphate (or glycerone phosphate) from glycolysis is used by the cytosolic enzyme glycerol-3-phosphate dehydrogenase [NAD(+)] to synthesize sn-glycerol 3-phosphate. Second, the mitochondrial outer membrane enzyme glycerol-3-phosphate acyltransferase esterifies an acyl-group to the sn-1 position of sn-glycerol 3-phosphate to form 1-acyl-sn-glycerol 3-phosphate (lysophosphatidic acid or LPA). The next three steps are localized to the endoplasmic reticulum membrane. The enzyme 1-acyl-sn-glycerol-3-phosphate acyltransferase converts LPA into phosphatidic acid (1,2-diacyl-sn-glycerol 3-phosphate) by esterifying an acyl-group to the sn-2 position of the glycerol backbone. Next, magnesium-dependent phosphatidate phosphatase catalyzes the conversion of phosphatidic acid into diacylglycerol. Last, the enzyme diacylglycerol O-acyltransferase synthesizes triacylglycerol from diacylglycerol and a fatty acyl-CoA.

Steps:
1. NADH + Dihydroxyacetone phosphate + Hydrogen Ion => NAD + Glycerol 3-phosphate; catalyst: Glycerol-3-phosphate dehydrogenase [NAD(+)], cytoplasmic (Gpd1l)
2. Palmitoleyl-CoA + Glycerol 3-phosphate => Coenzyme A + LPA(16:1(9Z)/0:0); catalyst: Glycerol-3-phosphate acyltransferase 2, mitochondrial (Gpat2)
3. Transport: LPA(16:1(9Z)/0:0) [Mitochondrial Outer Membrane] => LPA(16:1(9Z)/0:0) [Endoplasmic Reticulum Membrane]
4. Stearoyl-CoA + LPA(16:1(9Z)/0:0) => Coenzyme A + PA(16:1(9Z)/18:0); catalyst: 1-acylglycerol-3-phosphate O-acyltransferase 1
5. PA(16:1(9Z)/18:0) + Water => Phosphate + DG(16:1(9Z)/18:0/0:0); catalyst: Lipin 2
6. Clupanodonoyl-CoA + DG(16:1(9Z)/18:0/0:0) => Coenzyme A + TG(16:1(9Z)/18:0/22:5(7Z,10Z,13Z,16Z,19Z)); catalyst: Diacylglycerol O-acyltransferase (Dgat1)

Linked pathways:
Glycolysis via Dihydroxyacetone phosphate

Proteins:
Glycerol-3-phosphate dehydrogenase [NAD(+)] (Gpd1l, D3ZAP9); Glycerol-3-phosphate acyltransferase 2, mitochondrial (Gpat2, D3ZI76); 1-acylglycerol-3-phosphate O-acyltransferase 1; Lipin 2; Diacylglycerol O-acyltransferase 1 (Dgat1, Q9ERM3)

Metabolites:
Clupanodonoyl-CoA; Coenzyme A; DG(16:1(9Z)/18:0/0:0); Dihydroxyacetone phosphate; Glycerol 3-phosphate; Hydrogen Ion; LPA(16:1(9Z)/0:0); NAD; NADH; PA(16:1(9Z)/18:0); Palmitoleyl-CoA; Phosphate; Stearoyl-CoA; TG(16:1(9Z)/18:0/22:5(7Z,10Z,13Z,16Z,19Z)); Water

Pathway: De Novo Triacylglycerol Biosynthesis TG(16:1(9Z)/18:0/22:5(7Z,10Z,13Z,16Z,19Z)) (SMP0089530, PW090550)